One subsystem of KBase model GCF_000612685.1, a genome-scale metabolic model of Castellaniella defragrans 65Phen: 3 reactions and 3 genes.
The model file names no subsystems; reactions are grouped by the subsystem or pathway that their identifiers have in BiGG, VMH, KEGG or MetaCyc, so a group may be only a fragment of its pathway.

1. D-Fructose 1-phosphate D-glyceraldehyde-3-phosphate-lyase, EC 4.1.2.13
   D-fructose-1-phosphate ⇌ Glycerone-phosphate + D-Glyceraldehyde  (cytosol)
   Genes: BN940_RS14325

2. D-Mannose 6-phosphate 1,6-phosphomutase, EC 5.4.2.8
   D-mannose-6-phosphate ⇌ D-Mannose1-phosphate  (cytosol)
   Genes: BN940_RS15820

3. GDP:D-mannose-1-phosphate guanylyltransferase, EC 2.7.7.22
   GDP + D-Mannose1-phosphate ⇌ Phosphate + GDP-mannose  (cytosol)
   Genes: BN940_RS09110

Subsystem: Fructose and mannose metabolism